iML1515_updated (SchubertP/DeleteriousGenes): Cofactor and Prosthetic Group Biosynthesis (part 2 of 2)
Organism: Escherichia coli str. K-12 substr. MG1655
220 reactions and 181 genes.

109. Molybdopterin adenylyltransferase (MPTAT), EC 2.7.7.75
   ATP + H+ + Molybdopterin → Adenylated molybdopterin + Diphosphate  (cytosol)
   Genes: mog [b0009]
   Rhea 31331, 31332; KEGG R09726; MetaNetX MNXR101730

110. Bis-molybdenum cofactor synthase (BMOCOS)
   Molybdenum cofactor + Adenylated molybdopterin → AMP + Bis-molybdenum cofactor + Copper  (cytosol)
   Genes: moeA [b0827]
   MetaNetX MNXR138144

111. Bis-molybdopterin guanine dinucleotide synthase (single GDP) (BMOGDS1)
   Bis-molybdenum cofactor + GTP + H+ → Bis-molybdopterin mono-guanine dinucleotide + Diphosphate  (cytosol)
   Genes: mobA [b3857] or (mobA [b3857] and mobB [b3856])
   MetaNetX MNXR96315

112. Bis-molybdopterin guanine dinucleotide synthase (BMOGDS2)
   Bis-molybdopterin mono-guanine dinucleotide + GTP + H+ → Bis-molybdopterin guanine dinucleotide + Diphosphate  (cytosol)
   Genes: (mobA [b3857] and mobB [b3856]) or mobA [b3857]
   MetaNetX MNXR96316

113. Tungsten bispterin cofactor synthase (BWCOS)
   Adenylated molybdopterin + Tungsten binding cofactor → AMP + Tungsten bispterin cofactor + Copper  (cytosol)
   Genes: moeA [b0827]
   MetaNetX MNXR138151

114. Tungsten bispterin guanine dinucleotide synthase (single GDP) (BWCOGDS1)
   Tungsten bispterin cofactor + GTP + H+ → Tungsten bispterin cofactor mono-guanine dinucleotide + Diphosphate  (cytosol)
   Genes: (mobA [b3857] and mobB [b3856]) or mobA [b3857]
   MetaNetX MNXR96356

115. Tungsten bispterin guanine dinucleotide synthase (BWCOGDS2)
   Tungsten bispterin cofactor mono-guanine dinucleotide + GTP + H+ → Tungsten bispterin cofactor guanine dinucleotide + Diphosphate  (cytosol)
   Genes: (mobA [b3857] and mobB [b3856]) or mobA [b3857]
   MetaNetX MNXR96357

116. Tungsten pterin cofactor synthase (WCOS)
   2 H+ + Adenylated molybdopterin + Tungstate → AMP + Copper + H2O + Tungsten binding cofactor  (cytosol)
   Genes: moeA [b0827]
   MetaNetX MNXR138920

117. Molybdenum cofactor synthase (MOCOS)
   2 H+ + Molybdate + Adenylated molybdopterin → AMP + Copper + H2O + Molybdenum cofactor  (cytosol)
   Genes: moeA [b0827]
   MetaNetX MNXR138626

118. Molybdopterin guanine dinucleotide synthase (MOGDS)
   GTP + H+ + Molybdenum cofactor → Molybdopterin guanine dinucleotide + Diphosphate  (cytosol)
   Genes: (mobA [b3857] and mobB [b3856]) or mobA [b3857]
   MetaNetX MNXR138629

119. Molybdopterin cytidine dinucleotide synthase (MOCDS)
   CTP + H+ + Molybdenum cofactor → Molybdopterin cytosine dinucleotide + Diphosphate  (cytosol)
   Genes: mocA [b2877]
   MetaNetX MNXR138625

120. 2-succinyl-5-enolpyruvyl-6-hydroxy-3-cyclohexene-1-carboxylate synthase (SEPHCHCS), EC 2.2.1.9
   2-Oxoglutarate + H+ + Isochorismate → 2-succinyl-5-enolpyruvyl-6-hydroxy-3-cyclohexene-1-carboxylate + CO2  (cytosol)
   Genes: menD [b2264]
   Rhea 25593, 25594; KEGG R08165; MetaNetX MNXR104329

121. 2-succinyl-6-hydroxy-2,4-cyclohexadiene 1-carboxylate synthase (SHCHCS3), EC 4.2.99.20
   2-succinyl-5-enolpyruvyl-6-hydroxy-3-cyclohexene-1-carboxylate → 2-Succinyl-6-hydroxy-2,4-cyclohexadiene-1-carboxylate + Pyruvate  (cytosol)
   Genes: menH [b2263]
   Rhea 25597, 25598; KEGG R08166; MetaNetX MNXR111742

122. O-succinylbenzoate-CoA synthase (SUCBZS), EC 4.2.1.113
   2-Succinyl-6-hydroxy-2,4-cyclohexadiene-1-carboxylate → H2O + O-Succinylbenzoate  (cytosol)
   Genes: menC [b2261]
   Rhea 10196, 10197; KEGG R04031; MetaNetX MNXR108605

123. O-succinylbenzoate-CoA ligase (SUCBZL), EC 6.2.1.26
   ATP + CoA + O-Succinylbenzoate → AMP + Diphosphate + O-Succinylbenzoyl-CoA  (cytosol)
   Genes: menE [b2260]
   Rhea 17009, 17010; KEGG R04030; MetaNetX MNXR104612

124. 1,4-dihydroxy-2-napthoyl-CoA synthase (DHNCOAS)
   H+ + O-Succinylbenzoyl-CoA → 1,4-dihydroxy-2-napthoyl-CoA + H2O  (cytosol)
   Genes: menB [b2262]
   MetaNetX MNXR97412

125. 1,4-dihydroxy-2-napthoyl-CoA thioesterase (DHNCOAT)
   1,4-dihydroxy-2-napthoyl-CoA + H2O → CoA + 1,4-Dihydroxy-2-naphthoate + H+  (cytosol)
   Genes: menI [b1686]
   MetaNetX MNXR97413

126. Glutamyl-tRNA reductase (GLUTRR), EC 1.2.1.70
   L-Glutamyl-tRNA(Glu) + H+ + NADPH → L-Glutamate 1-semialdehyde + NADP+ + TRNA (Glu)  (cytosol)
   Genes: hemA [b1210]
   KEGG R04109; MetaNetX MNXR100294

127. Glutamate-1-semialdehyde aminotransferase (G1SAT), EC 5.4.3.8
   L-Glutamate 1-semialdehyde ⇌ 5-Amino-4-oxopentanoate  (cytosol)
   Genes: hemL [b0154]
   Rhea 14265, 14266; KEGG R02272; MetaNetX MNXR99850

128. Porphobilinogen synthase (PPBNGS), EC 4.2.1.24
   2 5-Amino-4-oxopentanoate → 2 H2O + H+ + Porphobilinogen  (cytosol)
   Genes: hemB [b0369]
   Rhea 24064, 24065; KEGG R00036; MetaNetX MNXR103095

129. Hydroxymethylbilane synthase (HMBS), EC 2.5.1.61, 4.3.1.8
   H2O + 4 Porphobilinogen → Hydroxymethylbilane + 4 Ammonium  (cytosol)
   Genes: hemC [b3805]
   Rhea 13185, 13186; KEGG R00084; MetaNetX MNXR100658

130. Uroporphyrinogen-III synthase (UPP3S), EC 4.2.1.75
   Hydroxymethylbilane → H2O + Uroporphyrinogen III  (cytosol)
   Genes: hemD [b3804]
   Rhea 18965, 18966; KEGG R03165; MetaNetX MNXR105139

131. Uroporphyrinogen decarboxylase (uroporphyrinogen III) (UPPDC1), EC 4.1.1.37
   4 H+ + Uroporphyrinogen III → 4 CO2 + Coproporphyrinogen III  (cytosol)
   Genes: hemE [b3997]
   Rhea 19865, 19866; KEGG R03197; MetaNetX MNXR105140

132. Coproporphyrinogen oxidase (O2 required) (CPPPGO), EC 1.3.3.3
   Coproporphyrinogen III + 2 H+ + O2 → 2 CO2 + 2 H2O + Protoporphyrinogen IX  (cytosol)
   Genes: hemF [b2436]
   Rhea 18257, 18258; KEGG R03220; MetaNetX MNXR96880

133. Protoporphyrinogen oxidase (aerobic) (PPPGO), EC 1.3.3.4
   1.5 O2 + Protoporphyrinogen IX → 3 H2O + Protoporphyrin  (cytosol)
   Genes: hemG [b3850]
   MetaNetX MNXR103128

134. Protoporphyrinogen oxidase (anaerobic) (PPPGO3), EC 1.3.3.4
   3 Fumarate + Protoporphyrinogen IX → Protoporphyrin + 3 Succinate  (cytosol)
   Genes: hemG [b3850]
   MetaNetX MNXR103130

135. Oxygen Independent coproporphyrinogen-III oxidase (CPPPGO2), EC 1.3.98.3, 1.3.99.22
   2 S-Adenosyl-L-methionine + Coproporphyrinogen III → 2 CO2 + 2 5'-Deoxyadenosine + 2 L-Methionine + Protoporphyrinogen IX  (cytosol)
   Genes: hemN [b3867]
   Rhea 15425, 15426; KEGG R06895; MetaNetX MNXR96881

136. Uroporphyrinogen methyltransferase (UPP3MT), EC 2.1.1.107
   2 S-Adenosyl-L-methionine + Uroporphyrinogen III → 2 S-Adenosyl-L-homocysteine + Dihydrosirohydrochlorin + H+  (cytosol)
   Genes: cysG [b3368]
   Rhea 32459, 32460; KEGG R03194; MetaNetX MNXR105137

137. Sirohydrochlorin dehydrogenase (NAD) (SHCHD2), EC 1.3.1.76
   Dihydrosirohydrochlorin + NAD+ → H+ + NADH + Sirohydrochlorin  (cytosol)
   Genes: cysG [b3368]
   Rhea 15613, 15614; KEGG R03947; MetaNetX MNXR104373

138. Isochorismate synthase (ICHORS_copy1), EC 5.4.4.2
   Chorismate → Isochorismate  (cytosol)
   Genes: entC [b0593]
   Rhea 18985, 18986; KEGG R01717; MetaNetX MNXR100784

139. GTP cyclohydrolase II (25drapp) (GTPCII2), EC 3.5.4.25
   GTP + 3 H2O → 2,5-Diamino-6-(ribosylamino)-4-(3H)-pyrimidinone 5'-phosphate + Formate + 2 H+ + Diphosphate  (cytosol)
   Genes: ribA [b1277]
   Rhea 23704, 23705; KEGG R00425; MetaNetX MNXR100455

140. Diaminohydroxyphosphoribosylaminopryrimidine deaminase (25drapp) (DHPPDA2), EC 3.5.4.26
   2,5-Diamino-6-(ribosylamino)-4-(3H)-pyrimidinone 5'-phosphate + H2O + H+ → 5-Amino-6-(5'-phosphoribosylamino)uracil + Ammonium  (cytosol)
   Genes: ribD [b0414]
   Rhea 21868, 21869; KEGG R03459; MetaNetX MNXR97435

141. 5-amino-6-(5-phosphoribosylamino)uracil reductase (APRAUR), EC 1.1.1.193
   5-Amino-6-(5'-phosphoribosylamino)uracil + H+ + NADPH → 5-Amino-6-(5'-phosphoribitylamino)uracil + NADP+  (cytosol)
   Genes: ribD [b0414]
   Rhea 17845, 17846; KEGG R03458; MetaNetX MNXR95898

142. Pyrimidine phosphatase (PMDPHT), EC 3.1.3.-, 3.1.3.104
   5-Amino-6-(5'-phosphoribitylamino)uracil + H2O → 4-(1-D-Ribitylamino)-5-aminouracil + Phosphate  (cytosol)
   Genes: ybjI [b0844] or yigB [b3812]
   Rhea 25197, 25198; KEGG R07280; MetaNetX MNXR96145

143. 4-amino-4-deoxychorismate synthase (ADCS), EC 2.6.1.85
   Chorismate + L-Glutamine → 4-amino-4-deoxychorismate + L-Glutamate  (cytosol)
   Genes: pabB [b1812] and pabA [b3360]
   Rhea 11672, 11673; KEGG R01716; MetaNetX MNXR95440

144. 4-aminobenzoate synthase (ADCL), EC 4.1.3.38
   4-amino-4-deoxychorismate → 4-Aminobenzoate + H+ + Pyruvate  (cytosol)
   Genes: pabC [b1096] or ubiC [b4039]
   Rhea 16201, 16202; KEGG R05553; MetaNetX MNXR95436

145. Dihydropteroate synthase (DHPS2), EC 2.5.1.15
   4-Aminobenzoate + 6-hydroxymethyl-dihydropterin pyrophosphate → Dihydropteroate + Diphosphate  (cytosol)
   Genes: folP [b3177]
   Rhea 19949, 19950; KEGG R03067; MetaNetX MNXR140085

146. Dihydrofolate synthase (DHFS), EC 6.3.2.12, 6.3.2.17
   ATP + Dihydropteroate + L-Glutamate → ADP + 7,8-Dihydrofolate + H+ + Phosphate  (cytosol)
   Genes: folC [b2315]
   Rhea 23584, 23585; KEGG R02237; MetaNetX MNXR140043

147. Dihydrofolate reductase (DHFR), EC 1.5.1.3
   7,8-Dihydrofolate + H+ + NADPH ⇌ NADP+ + 5,6,7,8-Tetrahydrofolate  (cytosol)
   Genes: folA [b0048]
   Rhea 15009, 15010; KEGG R00939; MetaNetX MNXR97401

148. P-aminobenzoyl-glutamate hydrolase (4ABZGLUH)
   4-aminobenzoyl-glutamate + H2O ⇌ 4-Aminobenzoate + L-Glutamate  (cytosol)
   Genes: abgB [b1337] and abgA [b1338]

149. O-Phospho-4-hydroxy-L-threonine:2-oxoglutarate aminotransferase (OHPBAT), EC 2.6.1.52
   L-Glutamate + 2-Oxo-3-hydroxy-4-phosphobutanoate ⇌ 2-Oxoglutarate + O-Phospho-4-hydroxy-L-threonine  (cytosol)
   Genes: serC [b0907]
   Rhea 16573, 16574; KEGG R05085; MetaNetX MNXR102169

150. Gamma-glutamylcysteine synthetase (GLUCYS), EC 6.3.2.2
   ATP + L-Cysteine + L-Glutamate → ADP + Gamma-L-Glutamyl-L-cysteine + H+ + Phosphate  (cytosol)
   Genes: gshA [b2688]
   Rhea 13285, 13286; KEGG R00894; MetaNetX MNXR100074

151. Glutathione synthetase (GTHS), EC 6.3.2.3
   ATP + Gamma-L-Glutamyl-L-cysteine + Glycine → ADP + Reduced glutathione + H+ + Phosphate  (cytosol)
   Genes: gshB [b2947]
   Rhea 13557, 13558; KEGG R00497; MetaNetX MNXR100450

152. FAD reductase (FADRx), EC 1.5.1.36, 1.5.1.37, 1.5.1.45
   FAD + H+ + NADH → FADH2 + NAD+  (cytosol)
   Genes: fre [b3844]
   Rhea 30147, 30148; KEGG R09748; MetaNetX MNXR99215

153. GTP diphosphokinase (GTPDPK), EC 2.7.6.5
   ATP + GTP → AMP + Guanosine 3'-diphosphate 5'-triphosphate + H+  (cytosol)
   Genes: relA [b2784]
   Rhea 22088, 22089; KEGG R00429; MetaNetX MNXR100457

154. Guanosine-5'-triphosphate,3'-diphosphate diphosphatase (GTPDPDP), EC 3.6.1.11, 3.6.1.40
   Guanosine 3'-diphosphate 5'-triphosphate + H2O → H+ + Phosphate + Guanosine 3',5'-bis(diphosphate)  (cytosol)
   Genes: gpp [b3779]
   Rhea 13073, 13074; KEGG R03409; MetaNetX MNXR100099

155. Guanosine-3',5'-bis(diphosphate) 3'-diphosphatase (PPGPPDP), EC 3.1.7.2
   H2O + Guanosine 3',5'-bis(diphosphate) → GDP + Diphosphate  (cytosol)
   Genes: spoT [b3650]
   Rhea 14253, 14254; KEGG R00336; MetaNetX MNXR103109

156. Guanosine 3'-diphosphate 5'-triphosphate 3'-diphosphatase (GDPTPDP), EC 3.1.7.2
   Guanosine 3'-diphosphate 5'-triphosphate + H2O → GTP + Diphosphate  (cytosol)
   Genes: spoT [b3650]
   Rhea 33055, 33056; MetaNetX MNXR100094

157. NAD nucleosidase (NADN), EC 3.2.2.5, 3.2.2.6, 3.5.1.-
   H2O + NAD+ → ADPribose + H+ + Nicotinamide  (cytosol)
   Rhea 16301, 16302; KEGG R00102; MetaNetX MNXR101888

158. Hydroxyethylthiazole kinase (HETZK), EC 2.7.1.50
   4-Methyl-5-(2-hydroxyethyl)-thiazole + ATP → 4-Methyl-5-(2-phosphoethyl)-thiazole + ADP + H+  (cytosol)
   Genes: thiM [b2104]
   Rhea 24212, 24213; KEGG R04448; MetaNetX MNXR100611

159. Acyl-carrier protein synthase (ACPS1), EC 2.7.8.7
   Apoprotein + CoA → Acyl carrier protein + H+ + Adenosine 3',5'-bisphosphate  (cytosol)
   Genes: acpS [b2563] or acpT [b3475]
   MetaNetX MNXR95403

160. Aspartate 1-decarboxylase (ASP1DC), EC 4.1.1.11, 4.1.1.15
   L-Aspartate + H+ → Beta-Alanine + CO2  (cytosol)
   Genes: panD [b0131]
   Rhea 19497, 19498; KEGG R00489; MetaNetX MNXR96077

161. Pantothenate synthase (PANTS), EC 6.3.2.1
   Beta-Alanine + ATP + (R)-Pantoate → AMP + H+ + (R)-Pantothenate + Diphosphate  (cytosol)
   Genes: panC [b0133]
   Rhea 10912, 10913; KEGG R02473; MetaNetX MNXR102345

162. Pantothenate kinase (PNTK), EC 2.7.1.33
   ATP + (R)-Pantothenate → D-4'-Phosphopantothenate + ADP + H+  (cytosol)
   Genes: coaA [b3974]
   Rhea 16373, 16374; KEGG R03018; MetaNetX MNXR103050

163. Phosphopantothenate-cysteine ligase (PPNCL2), EC 6.3.2.5
   D-4'-Phosphopantothenate + CTP + L-Cysteine → N-((R)-4-Phosphopantothenoyl)-L-cysteine + CMP + H+ + Diphosphate  (cytosol)
   Genes: dfp [b3639]
   Rhea 19397, 19398; KEGG R04231; MetaNetX MNXR103119

164. Phosphopantothenoylcysteine decarboxylase (PPCDC), EC 4.1.1.36
   N-((R)-4-Phosphopantothenoyl)-L-cysteine + H+ → CO2 + Pantetheine 4'-phosphate  (cytosol)
   Genes: dfp [b3639]
   Rhea 16793, 16794; KEGG R03269; MetaNetX MNXR103098

165. Pantetheine-phosphate adenylyltransferase (PTPATi), EC 2.7.7.3
   ATP + H+ + Pantetheine 4'-phosphate → Dephospho-CoA + Diphosphate  (cytosol)
   Genes: coaD [b3634]
   Rhea 19801, 19802; KEGG R03035; MetaNetX MNXR95892

166. Dephospho-CoA kinase (DPCOAK), EC 2.7.1.24
   ATP + Dephospho-CoA → ADP + CoA + H+  (cytosol)
   Genes: coaE [b0103]
   Rhea 18245, 18246; KEGG R00130; MetaNetX MNXR97762

167. Triphosphoribosyl-dephospho-CoA synthase (TPRDCOAS), EC 2.4.2.52
   ATP + Dephospho-CoA → 2'-(5''-triphosphoribosyl)-3'-dephospho-CoA + Adenine  (cytosol)
   Genes: citG [b0613]
   Rhea 15117, 15118; KEGG R09675; MetaNetX MNXR104920

168. NAD synthase (nh3) (NADS1), EC 6.3.1.5, 6.3.5.1
   ATP + Deamino-NAD+ + Ammonium → AMP + H+ + NAD+ + Diphosphate  (cytosol)
   Genes: nadE [b1740]
   Rhea 21188, 21189; KEGG R00189; MetaNetX MNXR101897

169. 1-Deoxy-D-xylulose kinase (DXYLK), EC 2.7.1
   ATP + 1-deoxy-D-xylulose → ADP + 1-deoxy-D-xylulose 5-phosphate + H+  (cytosol)
   Genes: xylB [b3564]
   Rhea 27990, 27991; MetaNetX MNXR97832

170. 3-methyl-2-oxobutanoate hydroxymethyltransferase (MOHMT), EC 2.1.2.11
   3-Methyl-2-oxobutanoate + H2O + 5,10-Methylenetetrahydrofolate → 2-Dehydropantoate + 5,6,7,8-Tetrahydrofolate  (cytosol)
   Genes: panB [b0134]
   Rhea 11824, 11825; KEGG R01226; MetaNetX MNXR101702

171. 2-dehydropantoate 2-reductase (DPR), EC 1.1.1.169
   2-Dehydropantoate + H+ + NADPH → NADP+ + (R)-Pantoate  (cytosol)
   Genes: panE [b0425] or ilvC [b3774]
   Rhea 16233, 16234; KEGG R02472; MetaNetX MNXR97779

172. Thiamine kinase (TMK), EC 2.7.1.89
   ATP + Thiamin → ADP + H+ + Thiamin monophosphate  (cytosol)
   Genes: thiK [b1106]
   MetaNetX MNXR138875

173. Chorismate pyruvate lyase (CHRPL), EC 4.1.3.40
   Chorismate → 4-Hydroxybenzoate + Pyruvate  (cytosol)
   Genes: ubiC [b4039] or pabC [b1096]
   Rhea 16505, 16506; KEGG R01302; MetaNetX MNXR96711

174. Biotin sulfoxide reductase (BSORy), EC 1.-.-.-
   D-biotin d-sulfoxide + H+ + NADPH → Biotin + H2O + NADP+  (cytosol)
   Genes: bisC [b3551]
   Rhea 30535, 30536; KEGG R10127; MetaNetX MNXR96326

175. Biotin sulfoxide reductase (BSORx)
   D-biotin d-sulfoxide + H+ + NADH → Biotin + H2O + NAD+  (cytosol)
   Genes: bisC [b3551]
   Rhea 30531, 30532; MetaNetX MNXR96325

176. GTP cyclohydrolase I (GTPCI), EC 3.5.4.16
   GTP + H2O → 2-Amino-4-hydroxy-6-(erythro-1,2,3-trihydroxypropyl)dihydropteridine triphosphate + Formate + H+  (cytosol)
   Genes: folE [b2153]
   Rhea 17473, 17474; KEGG R00424; MetaNetX MNXR100453

177. Dihydroneopterin triphosphate pyrophosphatase (DNTPPA), EC 3.6.1.67
   2-Amino-4-hydroxy-6-(erythro-1,2,3-trihydroxypropyl)dihydropteridine triphosphate + H2O → Dihydroneopterin monophosphate + H+ + Diphosphate  (cytosol)
   Genes: nudB [b1865] or mutT [b0099]
   Rhea 25302, 25303; KEGG R04638; MetaNetX MNXR97680

178. Dihydroneopterin monophosphate dephosphorylase (DNMPPA), EC 3.6.1.-
   Dihydroneopterin monophosphate + H2O → Dihydroneopterin + Phosphate  (cytosol)
   Rhea 25306, 25307; KEGG R04621; MetaNetX MNXR126238

179. Dihydroneopterin epimerase (DHNPTE)
   Dihydroneopterin ⇌ Dihydromonapterin  (cytosol)
   Genes: folB [b3058]
   MetaNetX MNXR138236

180. Dihydromonapterin reductase (DHMPTR)
   Dihydromonapterin + H+ + NADPH → NADP+ + Tetrahydromonapterin  (cytosol)
   Genes: folM [b1606]
   MetaNetX MNXR97405

181. Dihydroneopterin aldolase reversible (DHNPA2r), EC 4.1.2.25
   Dihydroneopterin ⇌ 6-hydroxymethyl dihydropterin + Glycolaldehyde  (cytosol)
   Genes: folB [b3058]
   Rhea 10540, 10541; KEGG R03504; MetaNetX MNXR125603

182. 6-hydroxymethyl-dihydropterin pyrophosphokinase (HPPK2), EC 2.7.6.3
   6-hydroxymethyl dihydropterin + ATP → 6-hydroxymethyl-dihydropterin pyrophosphate + AMP + H+  (cytosol)
   Genes: folK [b0142]
   Rhea 11412, 11413; KEGG R03503; MetaNetX MNXR100694

183. Dihydroneopterin triphosphate 2'-epimerase (DHPTPE), EC 5.1.99.
   2-Amino-4-hydroxy-6-(erythro-1,2,3-trihydroxypropyl)dihydropteridine triphosphate ⇌ Dihydromonapterin-triphosphate  (cytosol)
   Genes: folX [b2303]
   MetaNetX MNXR142300

184. 6-carboxy-5,6,7,8-tetrahydropterin synthase (CPH4S), EC 4.1.2.50
   2-Amino-4-hydroxy-6-(erythro-1,2,3-trihydroxypropyl)dihydropteridine triphosphate + H2O → Acetaldehyde + 6-carboxy-5,6,7,8-tetrahydropterin + H+ + Inorganic triphosphate  (cytosol)
   Genes: queD [b2765]
   Rhea 27966, 27967; KEGG R09959; MetaNetX MNXR95095

185. 7-deaza-7-carboxyguanine synthase (CDGS), EC 4.3.99.3
   6-carboxy-5,6,7,8-tetrahydropterin + H+ → 7-deaza-7-carboxyguanine + Ammonium  (cytosol)
   Rhea 27974, 27975; KEGG R10002; MetaNetX MNXR96522

186. 7-cyano-7-carbaguanine synthase (CCGS), EC 6.3.4.20
   ATP + 7-deaza-7-carboxyguanine + Ammonium → ADP + H2O + H+ + Phosphate + 7-cyano-7-carbaguanine  (cytosol)
   Genes: queC [b0444]
   Rhea 27982, 27983; KEGG R09978; MetaNetX MNXR96492

187. 7-cyano-7-deazaguanine reductase (CDGR), EC 1.7.1.13
   3 H+ + 2 NADPH + 7-cyano-7-carbaguanine → 2 NADP+ + 7-aminomethyl-7-deazaguanine  (cytosol)
   Genes: queF [b2794]
   Rhea 13409, 13410; KEGG R07605; MetaNetX MNXR96521

188. L-aspartate oxidase (ASPO3)
   L-Aspartate + Ubiquinone-8 → H+ + Iminoaspartate + Ubiquinol-8  (cytosol)
   Genes: nadB [b2574]
   Rhea 28683, 28684; MetaNetX MNXR96091

189. Quinolinate synthase (QULNS), EC 2.5.1.72
   Dihydroxyacetone phosphate + Iminoaspartate → 2 H2O + Phosphate + Quinolinate  (cytosol)
   Genes: nadA [b0750]
   Rhea 25888, 25889; KEGG R04292; MetaNetX MNXR103400

190. Nicotinate-nucleotide diphosphorylase (carboxylating) (NNDPR), EC 2.4.2.19
   2 H+ + 5-Phospho-alpha-D-ribose 1-diphosphate + Quinolinate → CO2 + Nicotinate D-ribonucleotide + Diphosphate  (cytosol)
   Genes: nadC [b0109]
   Rhea 12733, 12734; KEGG R03348; MetaNetX MNXR101980

191. L-aspartate oxidase (ASPO5), EC 1.5.99
   L-Aspartate + Fumarate → H+ + Iminoaspartate + Succinate  (cytosol)
   Genes: nadB [b2574]
   Rhea 30043, 30044; MetaNetX MNXR96093

192. L-aspartate oxidase (ASPO4)
   L-Aspartate + Menaquinone 8 → H+ + Iminoaspartate + Menaquinol 8  (cytosol)
   Genes: nadB [b2574]
   Rhea 29191, 29192; MetaNetX MNXR96092

193. L-aspartate oxidase (ASPO6), EC 1.4.3.16
   L-Aspartate + O2 → Hydrogen peroxide + H+ + Iminoaspartate  (cytosol)
   Genes: nadB [b2574]
   Rhea 25876, 25877; KEGG R00481; MetaNetX MNXR96094

194. 2,3-dihydroxybenzoylserine hydrolase (DHBSH)
   2,3-dihydroxybenzoylserine + H2O → 2,3-Dihydroxybenzoate + L-Serine  (cytosol)
   MetaNetX MNXR97370

195. (L-seryl)adenylate synthase (SERASr)
   ATP + H+ + L-Serine ⇌ Diphosphate + L-seryl-AMP  (cytosol)
   Genes: entF [b0586]
   Rhea 28570, 28571; MetaNetX MNXR104332

196. GDP diphosphokinase (GDPDPK), EC 2.7.6.5
   ATP + GDP → AMP + H+ + Guanosine 3',5'-bis(diphosphate)  (cytosol)
   Genes: relA [b2784] or spoT [b3650]
   Rhea 28098, 28099; MetaNetX MNXR100088

197. NADP phosphatase (NADPPPS), EC 3.1.3.-, 3.1.3.1, 3.1.3.2
   H2O + NADP+ → NAD+ + Phosphate  (cytosol)
   Rhea 28050, 28051; KEGG R00118; MetaNetX MNXR101798

198. Erythrose 4-phosphate dehydrogenase (E4PD), EC 1.2.1.72
   D-Erythrose 4-phosphate + H2O + NAD+ ⇌ 4-Phospho-D-erythronate + 2 H+ + NADH  (cytosol)
   Genes: epd [b2927] or gapA [b1779]
   Rhea 12056, 12057; KEGG R01825; MetaNetX MNXR97842

199. Erythronate 4-phosphate (4per) dehydrogenase (PERD), EC 1.1.1.290
   4-Phospho-D-erythronate + NAD+ ⇌ H+ + NADH + 2-Oxo-3-hydroxy-4-phosphobutanoate  (cytosol)
   Genes: pdxB [b2320]
   Rhea 18829, 18830; KEGG R04210; MetaNetX MNXR102495

200. 4-amino-2-methyl-5-phosphomethylpyrimidine synthetase (AMPMS2)
   5-amino-1-(5-phospho-D-ribosyl)imidazole + H2O + NAD+ → 4-Amino-2-methyl-5-phosphomethylpyrimidine + 2 Formate + 3 H+ + NADH  (cytosol)
   Genes: thiC [b3994]
   MetaNetX MNXR142626

201. FAD reductase (FADRx2), EC 1.5.1.30, 1.5.1.45
   FAD + H+ + NADPH → FADH2 + NADP+  (cytosol)
   Genes: cysJ [b2764] and cysI [b2763]
   Rhea 30151, 30152; KEGG R09520; MetaNetX MNXR99216

202. Glutathione hydralase (periplasmic) (GTHRDHpp), EC 3.4.19.13
   Reduced glutathione + H2O → Cys Gly + L-Glutamate  (periplasm)
   Genes: ggt [b3447]
   Rhea 28807, 28808; KEGG R00494; MetaNetX MNXR100136

203. Malonyl-CoA methyltransferase (MALCOAMT)
   S-Adenosyl-L-methionine + Malonyl CoA → S-Adenosyl-L-homocysteine + Malonyl-CoA methyl ester  (cytosol)
   Genes: bioC [b0777]
   Rhea 34899, 34900; MetaNetX MNXR101337

204. 3-Oxo-glutaryl-[ACP] methyl ester synthase (OGMEACPS)
   H+ + Malonyl-[acyl-carrier protein] + Malonyl-CoA methyl ester → CO2 + CoA + 3-Oxo-glutaryl-[acyl-carrier protein] methyl ester  (cytosol)
   Genes: fabH [b1091]
   MetaNetX MNXR102161

205. 3-Oxo-glutaryl-[ACP] methyl ester reductase (OGMEACPR)
   H+ + NADPH + 3-Oxo-glutaryl-[acyl-carrier protein] methyl ester → 3-Hydroxyglutaryl-[acyl-carrier protein] methyl ester + NADP+  (cytosol)
   Genes: fabG [b1093]
   MetaNetX MNXR102160

206. 3-Oxo-glutaryl-[ACP] methyl ester dehydratase (OGMEACPD), EC 4.2.1.59
   3-Hydroxyglutaryl-[acyl-carrier protein] methyl ester → Enoylglutaryl-[acyl-carrier protein] methyl ester + H2O  (cytosol)
   Genes: fabZ [b0180]
   KEGG R10117; MetaNetX MNXR102159

207. Enoylglutaryl-[ACP] methyl ester reductase (EGMEACPR), EC 1.3.1.10
   Enoylglutaryl-[acyl-carrier protein] methyl ester + H+ + NADPH → Glutaryl-[acyl-carrier protein] methyl ester + NADP+  (cytosol)
   Genes: fabI [b1288]
   KEGG R10118; MetaNetX MNXR97906

208. 3-Oxo-pimeloyl-[ACP] methyl ester synthase (OPMEACPS)
   Glutaryl-[acyl-carrier protein] methyl ester + H+ + Malonyl-[acyl-carrier protein] → Acyl carrier protein + CO2 + 3-Oxo-pimeloyl-[acyl-carrier protein] methyl ester  (cytosol)
   Genes: fabB [b2323]
   MetaNetX MNXR102208

209. 3-Oxo-pimeloyl-[ACP] methyl ester reductase (OPMEACPR)
   H+ + NADPH + 3-Oxo-pimeloyl-[acyl-carrier protein] methyl ester → 3-Hydroxypimeloyl-[acyl-carrier protein] methyl ester + NADP+  (cytosol)
   Genes: fabG [b1093]
   MetaNetX MNXR102207

210. 3-Oxo-pimeloyl-[ACP] methyl ester dehydratase (OPMEACPD), EC 4.2.1.59
   3-Hydroxypimeloyl-[acyl-carrier protein] methyl ester → Enoylpimeloyl-[acyl-carrier protein] methyl ester + H2O  (cytosol)
   Genes: fabZ [b0180]
   KEGG R10121; MetaNetX MNXR102206

211. Enoylpimeloyl-[ACP] methyl ester reductase (EPMEACPR), EC 1.3.1.10
   Enoylpimeloyl-[acyl-carrier protein] methyl ester + H+ + NADPH → NADP+ + Pimeloyl-[acyl-carrier protein] methyl ester  (cytosol)
   Genes: fabI [b1288]
   KEGG R10122; MetaNetX MNXR97945

212. Pimeloyl-[ACP] methyl ester esterase (PMEACPE), EC 3.1.1.85
   H2O + Pimeloyl-[acyl-carrier protein] methyl ester → Methanol + Pimeloyl-[acyl-carrier protein]  (cytosol)
   Genes: bioH [b3412]
   KEGG R09725; MetaNetX MNXR103041

213. Cyclic pyranopterin monophosphate synthase (CPMPS), EC 4.1.99.18
   GTP + H2O → Cyclic pyranopterin monophosphate + Diphosphate  (cytosol)
   Genes: moaC [b0783] and moaA [b0781]
   MetaNetX MNXR142714

214. Lipoyl(octanoyl) transferase (LIPOCT)
   H+ + Octanoyl-ACP (n-C8:0ACP) → Acyl carrier protein + Octanoate (protein bound)  (cytosol)
   Genes: lipB [b0630]
   MetaNetX MNXR101089

215. Lipoate-ATP adenylate transferase (LIPATPT), EC 2.7.7.63, 6.3.1.20
   ATP + Lipoate → Lipoyl-AMP + Diphosphate  (cytosol)
   Genes: lplA [b4386]
   Rhea 12913, 12914; KEGG R07770; MetaNetX MNXR101081

216. Lipoyl-adenylate protein ligase (LIPAMPL)
   Lipoyl-AMP → AMP + Lipoate (protein bound)  (cytosol)
   Genes: lplA [b4386]
   MetaNetX MNXR101080

217. Tyrosine lyase (TYRL), EC 4.1.99.19
   S-Adenosyl-L-methionine + NADPH + L-Tyrosine → P-Cresol + 5'-Deoxyadenosine + Dehydroglycine + H+ + L-Methionine + NADP+  (cytosol)
   Genes: thiG [b3991]
   Rhea 26361, 26362; MetaNetX MNXR104993

218. Carboxy-S-adenosyl-L-methionine synthase (CXSAMS)
   S-Adenosyl-L-methionine + Prephenate → Carboxy-S-adenosyl-L-methionine + H2O + Phenylpyruvate  (cytosol)
   Genes: cmoA [b1870]

219. Acid phosphatase (FMN) (ACP1p)
   FMN + H2O → Phosphate + Riboflavin  (periplasm)
   Genes: phoA [b0383]

220. Octanoate non-lipoylated apo domain ligase (OCTNLL)
   ATP + H+ + Octanoate (n-C8:0) → AMP + Octanoate (protein bound) + Diphosphate  (cytosol)
   Genes: lplA [b4386]
   MetaNetX MNXR102155